Flavonoid, isoflavonoid, and polyphenol metabolism in Campylobacter coli 151 9
Subsystem of AGORA2 Campylobacter coli 151 9, a genome-scale metabolic model of Campylobacter coli 151 9, version 2.01. It holds 15 reactions and 9 genes.

- gamma-Coniceine + Nicotinamide adenine dinucleotide phosphate - reduced ⇌ Coniine + Nicotinamide adenine dinucleotide phosphate in the cytosol. Gamma-Coniceine reductase, encoded by WP_002837032.1.
- Caffeoyl-CoA + Pelargonidin 3,5-di-beta-D-glucoside ⇌ Coenzyme A + proton + Pelargonidin 3-glucoside 5-caffeoylglucoside in the cytosol. hydroxycinnamoyl-CoA:anthocyanidin 3,5-diglucoside 5-O-glucoside-6-O-hydroxycinnamoyltransferase, encoded by CCO8_RS08360.
- Caffeoyl-CoA + Delphinidin 3,5-diglucoside ⇌ Coenzyme A + Delphinidin 3-glucoside 5-caffoyl-glucoside + proton in the cytosol. hydroxycinnamoyl-CoA:anthocyanidin 3,5-diglucoside 5-O-glucoside-6-O-hydroxycinnamoyltransferase, encoded by CCO8_RS08360.
- 4-coumaroyl-CoA(4-) + Pelargonidin 3,5-di-beta-D-glucoside ⇌ Pelargonidin 3-O-beta-D-glucoside 5-O-(6-coumaroyl-beta-D-glucoside) + Coenzyme A in the cytosol. hydroxycinnamoyl-CoA:anthocyanidin 3,5-diglucoside 5-O-glucoside-6-O-hydroxycinnamoyltransferase, encoded by CCO8_RS08360.
- 4-coumaroyl-CoA(4-) + Delphinidin 3,5-diglucoside ⇌ Delphinidin 3-O-beta-D-glucoside 5-O-(6-coumaroyl-beta-D-glucoside) + Coenzyme A in the cytosol. hydroxycinnamoyl-CoA:anthocyanidin 3,5-diglucoside 5-O-glucoside-6-O-hydroxycinnamoyltransferase, encoded by CCO8_RS08360.
- Caffeoyl-CoA + Cyanin ⇌ Cyanidin 3-glucoside 5-caffeoylglucoside + Coenzyme A + proton in the cytosol. hydroxycinnamoyl-CoA:anthocyanidin 3,5-diglucoside 5-O-glucoside-6-O-hydroxycinnamoyltransferase, encoded by CCO8_RS08360.
- 4-coumaroyl-CoA(4-) + Cyanin ⇌ Cyanidin 3-O-beta-D-glucoside 5-O-(6-coumaroyl-beta-D-glucoside) + Coenzyme A in the cytosol. hydroxycinnamoyl-CoA:anthocyanidin 3,5-diglucoside 5-O-glucoside-6-O-hydroxycinnamoyltransferase, encoded by CCO8_RS08360.
- anthranilate + Malonyl-CoA ⇌ Coenzyme A + N-Malonylanthranilate in the cytosol. Malonyl-CoA:anthranilate N-malonyltransferase, encoded by CCO8_RS05000.
- 16-Methoxy-2,3-dihydro-3-hydroxytabersonine + S-Adenosyl-L-methionine ⇌ S-Adenosyl-L-homocysteine + Deacetoxyvindoline + proton in the cytosol. S-adenosyl-L-methionine:16-methoxy-2,3-dihydro-3-hydroxytabersonine N-methyltransferase, encoded by WP_002783229.1 or CCO8_RS07025.
- S-Adenosyl-L-methionine + Apigenin ⇌ Acacetin + S-Adenosyl-L-homocysteine + proton in the cytosol. S-Adenosyl-L-methionine:5,7,4-trihydroxyflavone 4-O-methyltransferase, encoded by CCO8_RS05995.
- Nicotinamide adenine dinucleotide + (R)-Mandelate ⇌ Benzoylformate + proton + Nicotinamide adenine dinucleotide - reduced in the cytosol. (R)-mandelate:NAD+ 2-oxidoreductase, encoded by WP_002783302.1 or CCO8_RS02605.
- Water + Nicotinamide adenine dinucleotide + (R)-(+)-Citronellal ⇌ Citronellate + 2 proton + Nicotinamide adenine dinucleotide - reduced in the cytosol. (R)-(+)-Citronellal:NAD+ Oxidoreductase, encoded by CCO8_RS02605 or WP_002783302.1.
- Water + Nicotinamide adenine dinucleotide + (S)-3,7-Dimethyloct-6-enal ⇌ Citronellate + 2 proton + Nicotinamide adenine dinucleotide - reduced in the cytosol. (S)-(-)-Citronellal:NAD+ Oxidoreductase, encoded by CCO8_RS02605 or WP_002783302.1.
- Violaxanthin ⇌ Neoxanthin in the cytosol. violaxanthin-neoxanthin isomerase (epoxide-opening), encoded by WP_002809596.1.
- 9-cis-Neoxanthin ⇌ 9-cis-Violaxanthin in the cytosol. violaxanthin-neoxanthin isomerase (epoxide-opening), encoded by WP_002809596.1.